# Pancreatic lipase-related protein 2 (gene PNLIPRP2, UniProt P54317, HMDBP00245, locus 10q25.3); also called PL-RP2, Galactolipase (part 7 of 28)

Organism: Homo sapiens

## Associated metabolites
TG(18:0/14:1(9Z)/20:4(5Z,8Z,11Z,14Z)); TG(18:0/14:1(9Z)/22:2(13Z,16Z)); TG(18:0/14:1(9Z)/22:4(7Z,10Z,13Z,16Z)); TG(18:0/14:1(9Z)/22:5(4Z,7Z,10Z,13Z,16Z)); TG(18:0/14:1(9Z)/18:3(9Z,12Z,15Z)); TG(18:0/14:1(9Z)/18:4(6Z,9Z,12Z,15Z)); TG(18:0/14:1(9Z)/20:4(8Z,11Z,14Z,17Z)); TG(18:0/14:1(9Z)/20:5(5Z,8Z,11Z,14Z,17Z)); TG(18:0/14:1(9Z)/22:5(7Z,10Z,13Z,16Z,19Z)); TG(18:0/14:1(9Z)/22:6(4Z,7Z,10Z,13Z,16Z,19Z)); TG(18:0/14:1(9Z)/O-18:0); TG(18:0/16:1(9Z)/18:0); TG(18:0/16:1(9Z)/20:0); TG(18:0/16:1(9Z)/22:0); TG(18:0/16:1(9Z)/24:0); TG(18:0/16:1(9Z)/14:1(9Z)); TG(18:0/16:1(9Z)/16:1(9Z)); TG(18:0/16:1(9Z)/18:1(11Z)); TG(18:0/16:1(9Z)/18:1(9Z)); TG(18:0/16:1(9Z)/20:1(11Z)); TG(18:0/16:1(9Z)/20:3(5Z,8Z,11Z)); TG(18:0/16:1(9Z)/22:1(13Z)); TG(18:0/16:1(9Z)/24:1(15Z)); TG(18:0/16:1(9Z)/18:2(9Z,12Z)); TG(18:0/16:1(9Z)/18:3(6Z,9Z,12Z)); TG(18:0/16:1(9Z)/20:2n6); TG(18:0/16:1(9Z)/20:3n6); TG(18:0/16:1(9Z)/20:4(5Z,8Z,11Z,14Z)); TG(18:0/16:1(9Z)/22:2(13Z,16Z)); TG(18:0/16:1(9Z)/22:4(7Z,10Z,13Z,16Z)); TG(18:0/16:1(9Z)/22:5(4Z,7Z,10Z,13Z,16Z)); TG(18:0/16:1(9Z)/18:3(9Z,12Z,15Z)); TG(18:0/16:1(9Z)/18:4(6Z,9Z,12Z,15Z)); TG(18:0/16:1(9Z)/20:4(8Z,11Z,14Z,17Z)); TG(18:0/16:1(9Z)/20:5(5Z,8Z,11Z,14Z,17Z)); TG(18:0/16:1(9Z)/22:5(7Z,10Z,13Z,16Z,19Z)); TG(18:0/16:1(9Z)/22:6(4Z,7Z,10Z,13Z,16Z,19Z)); TG(18:0/16:1(9Z)/O-18:0); TG(18:0/18:1(11Z)/18:0); TG(18:0/18:1(11Z)/20:0); TG(18:0/18:1(11Z)/22:0); TG(18:0/18:1(11Z)/24:0); TG(18:0/18:1(11Z)/14:1(9Z)); TG(18:0/18:1(11Z)/16:1(9Z)); TG(18:0/18:1(11Z)/18:1(11Z)); TG(18:0/18:1(11Z)/18:1(9Z)); TG(18:0/18:1(11Z)/20:1(11Z)); TG(18:0/18:1(11Z)/20:3(5Z,8Z,11Z)); TG(18:0/18:1(11Z)/22:1(13Z)); TG(18:0/18:1(11Z)/24:1(15Z)); TG(18:0/18:1(11Z)/18:2(9Z,12Z)); TG(18:0/18:1(11Z)/18:3(6Z,9Z,12Z)); TG(18:0/18:1(11Z)/20:2n6); TG(18:0/18:1(11Z)/20:3n6); TG(18:0/18:1(11Z)/20:4(5Z,8Z,11Z,14Z)); TG(18:0/18:1(11Z)/22:2(13Z,16Z)); TG(18:0/18:1(11Z)/22:4(7Z,10Z,13Z,16Z)); TG(18:0/18:1(11Z)/22:5(4Z,7Z,10Z,13Z,16Z)); TG(18:0/18:1(11Z)/18:3(9Z,12Z,15Z)); TG(18:0/18:1(11Z)/18:4(6Z,9Z,12Z,15Z)); TG(18:0/18:1(11Z)/20:4(8Z,11Z,14Z,17Z)); TG(18:0/18:1(11Z)/20:5(5Z,8Z,11Z,14Z,17Z)); TG(18:0/18:1(11Z)/22:5(7Z,10Z,13Z,16Z,19Z)); TG(18:0/18:1(11Z)/22:6(4Z,7Z,10Z,13Z,16Z,19Z)); TG(18:0/18:1(11Z)/O-18:0); TG(18:0/18:1(9Z)/18:0); TG(18:0/18:1(9Z)/22:0); TG(18:0/18:1(9Z)/24:0); TG(18:0/18:1(9Z)/14:1(9Z)); TG(18:0/18:1(9Z)/16:1(9Z)); TG(18:0/18:1(9Z)/18:1(11Z)); TG(18:0/18:1(9Z)/20:3(5Z,8Z,11Z)); TG(18:0/18:1(9Z)/22:1(13Z)); TG(18:0/18:1(9Z)/24:1(15Z)); TG(18:0/18:1(9Z)/18:3(6Z,9Z,12Z)); TG(18:0/18:1(9Z)/20:2n6); TG(18:0/18:1(9Z)/20:3n6); TG(18:0/18:1(9Z)/22:2(13Z,16Z)); TG(18:0/18:1(9Z)/22:4(7Z,10Z,13Z,16Z)); TG(18:0/18:1(9Z)/22:5(4Z,7Z,10Z,13Z,16Z)); TG(18:0/18:1(9Z)/18:3(9Z,12Z,15Z)); TG(18:0/18:1(9Z)/18:4(6Z,9Z,12Z,15Z)); TG(18:0/18:1(9Z)/20:4(8Z,11Z,14Z,17Z)); TG(18:0/18:1(9Z)/20:5(5Z,8Z,11Z,14Z,17Z)); TG(18:0/18:1(9Z)/22:5(7Z,10Z,13Z,16Z,19Z)); TG(18:0/18:1(9Z)/22:6(4Z,7Z,10Z,13Z,16Z,19Z)); TG(18:0/18:1(9Z)/O-18:0); TG(18:0/20:1(11Z)/18:0); TG(18:0/20:1(11Z)/20:0); TG(18:0/20:1(11Z)/22:0); TG(18:0/20:1(11Z)/24:0); TG(18:0/20:1(11Z)/14:1(9Z)); TG(18:0/20:1(11Z)/16:1(9Z)); TG(18:0/20:1(11Z)/18:1(11Z)); TG(18:0/20:1(11Z)/18:1(9Z)); TG(18:0/20:1(11Z)/20:3(5Z,8Z,11Z)); TG(18:0/20:1(11Z)/22:1(13Z)); TG(18:0/20:1(11Z)/24:1(15Z)); TG(18:0/20:1(11Z)/18:2(9Z,12Z)); TG(18:0/20:1(11Z)/18:3(6Z,9Z,12Z)); TG(18:0/20:1(11Z)/20:2n6); TG(18:0/20:1(11Z)/20:3n6); TG(18:0/20:1(11Z)/22:2(13Z,16Z)); TG(18:0/20:1(11Z)/22:4(7Z,10Z,13Z,16Z)); TG(18:0/20:1(11Z)/22:5(4Z,7Z,10Z,13Z,16Z)); TG(18:0/20:1(11Z)/18:3(9Z,12Z,15Z)); TG(18:0/20:1(11Z)/18:4(6Z,9Z,12Z,15Z)); TG(18:0/20:1(11Z)/20:4(8Z,11Z,14Z,17Z)); TG(18:0/20:1(11Z)/20:5(5Z,8Z,11Z,14Z,17Z)); TG(18:0/20:1(11Z)/22:5(7Z,10Z,13Z,16Z,19Z)); TG(18:0/20:1(11Z)/22:6(4Z,7Z,10Z,13Z,16Z,19Z)); TG(18:0/20:1(11Z)/O-18:0); TG(18:0/20:3(5Z,8Z,11Z)/18:0); TG(18:0/20:3(5Z,8Z,11Z)/20:0); TG(18:0/20:3(5Z,8Z,11Z)/22:0); TG(18:0/20:3(5Z,8Z,11Z)/24:0); TG(18:0/20:3(5Z,8Z,11Z)/14:1(9Z)); TG(18:0/20:3(5Z,8Z,11Z)/16:1(9Z)); TG(18:0/20:3(5Z,8Z,11Z)/18:1(11Z)); TG(18:0/20:3(5Z,8Z,11Z)/18:1(9Z)); TG(18:0/20:3(5Z,8Z,11Z)/20:1(11Z)); TG(18:0/20:3(5Z,8Z,11Z)/20:3(5Z,8Z,11Z)); TG(18:0/20:3(5Z,8Z,11Z)/22:1(13Z)); TG(18:0/20:3(5Z,8Z,11Z)/24:1(15Z)); TG(18:0/20:3(5Z,8Z,11Z)/18:2(9Z,12Z)); TG(18:0/20:3(5Z,8Z,11Z)/18:3(6Z,9Z,12Z)); TG(18:0/20:3(5Z,8Z,11Z)/20:2n6); TG(18:0/20:3(5Z,8Z,11Z)/20:3n6); TG(18:0/20:3(5Z,8Z,11Z)/20:4(5Z,8Z,11Z,14Z)); TG(18:0/20:3(5Z,8Z,11Z)/22:2(13Z,16Z)); TG(18:0/20:3(5Z,8Z,11Z)/22:4(7Z,10Z,13Z,16Z)); TG(18:0/20:3(5Z,8Z,11Z)/22:5(4Z,7Z,10Z,13Z,16Z)); TG(18:0/20:3(5Z,8Z,11Z)/18:3(9Z,12Z,15Z)); TG(18:0/20:3(5Z,8Z,11Z)/18:4(6Z,9Z,12Z,15Z)); TG(18:0/20:3(5Z,8Z,11Z)/20:4(8Z,11Z,14Z,17Z)); TG(18:0/20:3(5Z,8Z,11Z)/20:5(5Z,8Z,11Z,14Z,17Z)); TG(18:0/20:3(5Z,8Z,11Z)/22:5(7Z,10Z,13Z,16Z,19Z)); TG(18:0/20:3(5Z,8Z,11Z)/22:6(4Z,7Z,10Z,13Z,16Z,19Z)); TG(18:0/20:3(5Z,8Z,11Z)/O-18:0); TG(18:0/22:1(13Z)/18:0); TG(18:0/22:1(13Z)/20:0); TG(18:0/22:1(13Z)/22:0); TG(18:0/22:1(13Z)/24:0); TG(18:0/22:1(13Z)/14:1(9Z)); TG(18:0/22:1(13Z)/16:1(9Z)); TG(18:0/22:1(13Z)/18:1(11Z)); TG(18:0/22:1(13Z)/18:1(9Z)); TG(18:0/22:1(13Z)/20:1(11Z)); TG(18:0/22:1(13Z)/20:3(5Z,8Z,11Z)); TG(18:0/22:1(13Z)/22:1(13Z)); TG(18:0/22:1(13Z)/24:1(15Z)); TG(18:0/22:1(13Z)/18:2(9Z,12Z)); TG(18:0/22:1(13Z)/18:3(6Z,9Z,12Z)); TG(18:0/22:1(13Z)/20:2n6); TG(18:0/22:1(13Z)/20:3n6); TG(18:0/22:1(13Z)/20:4(5Z,8Z,11Z,14Z)); TG(18:0/22:1(13Z)/22:2(13Z,16Z)); TG(18:0/22:1(13Z)/22:4(7Z,10Z,13Z,16Z)); TG(18:0/22:1(13Z)/22:5(4Z,7Z,10Z,13Z,16Z)); TG(18:0/22:1(13Z)/18:3(9Z,12Z,15Z)); TG(18:0/22:1(13Z)/18:4(6Z,9Z,12Z,15Z)); TG(18:0/22:1(13Z)/20:4(8Z,11Z,14Z,17Z)); TG(18:0/22:1(13Z)/20:5(5Z,8Z,11Z,14Z,17Z)); TG(18:0/22:1(13Z)/22:5(7Z,10Z,13Z,16Z,19Z)); TG(18:0/22:1(13Z)/22:6(4Z,7Z,10Z,13Z,16Z,19Z)); TG(18:0/22:1(13Z)/O-18:0); TG(18:0/24:1(15Z)/18:0); TG(18:0/24:1(15Z)/20:0); TG(18:0/24:1(15Z)/22:0); TG(18:0/24:1(15Z)/24:0); TG(18:0/24:1(15Z)/14:1(9Z)); TG(18:0/24:1(15Z)/16:1(9Z)); TG(18:0/24:1(15Z)/18:1(11Z)); TG(18:0/24:1(15Z)/18:1(9Z)); TG(18:0/24:1(15Z)/20:1(11Z)); TG(18:0/24:1(15Z)/20:3(5Z,8Z,11Z)); TG(18:0/24:1(15Z)/22:1(13Z)); TG(18:0/24:1(15Z)/24:1(15Z)); TG(18:0/24:1(15Z)/18:2(9Z,12Z)); TG(18:0/24:1(15Z)/18:3(6Z,9Z,12Z)); TG(18:0/24:1(15Z)/20:2n6); TG(18:0/24:1(15Z)/20:3n6); TG(18:0/24:1(15Z)/20:4(5Z,8Z,11Z,14Z)); TG(18:0/24:1(15Z)/22:2(13Z,16Z)); TG(18:0/24:1(15Z)/22:4(7Z,10Z,13Z,16Z)); TG(18:0/24:1(15Z)/22:5(4Z,7Z,10Z,13Z,16Z)); TG(18:0/24:1(15Z)/18:3(9Z,12Z,15Z)); TG(18:0/24:1(15Z)/18:4(6Z,9Z,12Z,15Z)); TG(18:0/24:1(15Z)/20:4(8Z,11Z,14Z,17Z)); TG(18:0/24:1(15Z)/20:5(5Z,8Z,11Z,14Z,17Z)); TG(18:0/24:1(15Z)/22:5(7Z,10Z,13Z,16Z,19Z)); TG(18:0/24:1(15Z)/22:6(4Z,7Z,10Z,13Z,16Z,19Z)); TG(18:0/24:1(15Z)/O-18:0); TG(18:0/18:2(9Z,12Z)/18:0); TG(18:0/18:2(9Z,12Z)/22:0); TG(18:0/18:2(9Z,12Z)/24:0); TG(18:0/18:2(9Z,12Z)/14:1(9Z)); TG(18:0/18:2(9Z,12Z)/16:1(9Z)); TG(18:0/18:2(9Z,12Z)/18:1(11Z)); TG(18:0/18:2(9Z,12Z)/18:1(9Z)); TG(18:0/18:2(9Z,12Z)/20:3(5Z,8Z,11Z)); TG(18:0/18:2(9Z,12Z)/22:1(13Z)); TG(18:0/18:2(9Z,12Z)/24:1(15Z)); TG(18:0/18:2(9Z,12Z)/18:3(6Z,9Z,12Z)); TG(18:0/18:2(9Z,12Z)/20:2n6); TG(18:0/18:2(9Z,12Z)/20:3n6); TG(18:0/18:2(9Z,12Z)/22:2(13Z,16Z)); TG(18:0/18:2(9Z,12Z)/22:4(7Z,10Z,13Z,16Z)); TG(18:0/18:2(9Z,12Z)/22:5(4Z,7Z,10Z,13Z,16Z)); TG(18:0/18:2(9Z,12Z)/18:3(9Z,12Z,15Z)); TG(18:0/18:2(9Z,12Z)/18:4(6Z,9Z,12Z,15Z)); TG(18:0/18:2(9Z,12Z)/20:4(8Z,11Z,14Z,17Z)); TG(18:0/18:2(9Z,12Z)/20:5(5Z,8Z,11Z,14Z,17Z)); TG(18:0/18:2(9Z,12Z)/22:5(7Z,10Z,13Z,16Z,19Z)); TG(18:0/18:2(9Z,12Z)/22:6(4Z,7Z,10Z,13Z,16Z,19Z)); TG(18:0/18:2(9Z,12Z)/O-18:0); TG(18:0/18:3(6Z,9Z,12Z)/18:0); TG(18:0/18:3(6Z,9Z,12Z)/20:0); TG(18:0/18:3(6Z,9Z,12Z)/22:0); TG(18:0/18:3(6Z,9Z,12Z)/24:0); TG(18:0/18:3(6Z,9Z,12Z)/14:1(9Z)); TG(18:0/18:3(6Z,9Z,12Z)/16:1(9Z)); TG(18:0/18:3(6Z,9Z,12Z)/18:1(11Z)); TG(18:0/18:3(6Z,9Z,12Z)/18:1(9Z)); TG(18:0/18:3(6Z,9Z,12Z)/20:1(11Z)); TG(18:0/18:3(6Z,9Z,12Z)/20:3(5Z,8Z,11Z)); TG(18:0/18:3(6Z,9Z,12Z)/22:1(13Z)); TG(18:0/18:3(6Z,9Z,12Z)/24:1(15Z)); TG(18:0/18:3(6Z,9Z,12Z)/18:2(9Z,12Z)); TG(18:0/18:3(6Z,9Z,12Z)/18:3(6Z,9Z,12Z)); TG(18:0/18:3(6Z,9Z,12Z)/20:2n6); TG(18:0/18:3(6Z,9Z,12Z)/20:3n6); TG(18:0/18:3(6Z,9Z,12Z)/20:4(5Z,8Z,11Z,14Z)); TG(18:0/18:3(6Z,9Z,12Z)/22:2(13Z,16Z)); TG(18:0/18:3(6Z,9Z,12Z)/22:4(7Z,10Z,13Z,16Z)); TG(18:0/18:3(6Z,9Z,12Z)/22:5(4Z,7Z,10Z,13Z,16Z)); TG(18:0/18:3(6Z,9Z,12Z)/18:3(9Z,12Z,15Z)); TG(18:0/18:3(6Z,9Z,12Z)/18:4(6Z,9Z,12Z,15Z)); TG(18:0/18:3(6Z,9Z,12Z)/20:4(8Z,11Z,14Z,17Z)); TG(18:0/18:3(6Z,9Z,12Z)/20:5(5Z,8Z,11Z,14Z,17Z)); TG(18:0/18:3(6Z,9Z,12Z)/22:5(7Z,10Z,13Z,16Z,19Z)); TG(18:0/18:3(6Z,9Z,12Z)/22:6(4Z,7Z,10Z,13Z,16Z,19Z)); TG(18:0/18:3(6Z,9Z,12Z)/O-18:0); TG(18:0/20:2n6/18:0); TG(18:0/20:2n6/20:0); TG(18:0/20:2n6/22:0); TG(18:0/20:2n6/24:0); TG(18:0/20:2n6/14:1(9Z)); TG(18:0/20:2n6/16:1(9Z)); TG(18:0/20:2n6/18:1(11Z)); TG(18:0/20:2n6/18:1(9Z)); TG(18:0/20:2n6/20:1(11Z)); TG(18:0/20:2n6/20:3(5Z,8Z,11Z)); TG(18:0/20:2n6/22:1(13Z)); TG(18:0/20:2n6/24:1(15Z)); TG(18:0/20:2n6/18:2(9Z,12Z)); TG(18:0/20:2n6/18:3(6Z,9Z,12Z)); TG(18:0/20:2n6/20:2n6); TG(18:0/20:2n6/20:3n6); TG(18:0/20:2n6/20:4(5Z,8Z,11Z,14Z)); TG(18:0/20:2n6/22:2(13Z,16Z)); TG(18:0/20:2n6/22:4(7Z,10Z,13Z,16Z)); TG(18:0/20:2n6/22:5(4Z,7Z,10Z,13Z,16Z)); TG(18:0/20:2n6/18:3(9Z,12Z,15Z)); TG(18:0/20:2n6/18:4(6Z,9Z,12Z,15Z)); TG(18:0/20:2n6/20:4(8Z,11Z,14Z,17Z)); TG(18:0/20:2n6/20:5(5Z,8Z,11Z,14Z,17Z)); TG(18:0/20:2n6/22:5(7Z,10Z,13Z,16Z,19Z)); TG(18:0/20:2n6/22:6(4Z,7Z,10Z,13Z,16Z,19Z)); TG(18:0/20:2n6/O-18:0); TG(18:0/20:3n6/18:0); TG(18:0/20:3n6/20:0); TG(18:0/20:3n6/22:0); TG(18:0/20:3n6/24:0); TG(18:0/20:3n6/14:1(9Z)); TG(18:0/20:3n6/16:1(9Z)); TG(18:0/20:3n6/18:1(11Z)); TG(18:0/20:3n6/18:1(9Z)); TG(18:0/20:3n6/20:1(11Z)); TG(18:0/20:3n6/20:3(5Z,8Z,11Z)); TG(18:0/20:3n6/22:1(13Z)); TG(18:0/20:3n6/24:1(15Z)); TG(18:0/20:3n6/18:2(9Z,12Z)); TG(18:0/20:3n6/18:3(6Z,9Z,12Z)); TG(18:0/20:3n6/20:2n6); TG(18:0/20:3n6/20:3n6); TG(18:0/20:3n6/20:4(5Z,8Z,11Z,14Z)); TG(18:0/20:3n6/22:2(13Z,16Z)); TG(18:0/20:3n6/22:4(7Z,10Z,13Z,16Z)); TG(18:0/20:3n6/22:5(4Z,7Z,10Z,13Z,16Z)); TG(18:0/20:3n6/18:3(9Z,12Z,15Z)); TG(18:0/20:3n6/18:4(6Z,9Z,12Z,15Z)); TG(18:0/20:3n6/20:4(8Z,11Z,14Z,17Z)); TG(18:0/20:3n6/20:5(5Z,8Z,11Z,14Z,17Z)); TG(18:0/20:3n6/22:5(7Z,10Z,13Z,16Z,19Z)); TG(18:0/20:3n6/22:6(4Z,7Z,10Z,13Z,16Z,19Z)); TG(18:0/20:3n6/O-18:0); TG(18:0/20:4(5Z,8Z,11Z,14Z)/18:0); TG(18:0/20:4(5Z,8Z,11Z,14Z)/20:0); TG(18:0/20:4(5Z,8Z,11Z,14Z)/22:0); TG(18:0/20:4(5Z,8Z,11Z,14Z)/24:0); TG(18:0/20:4(5Z,8Z,11Z,14Z)/14:1(9Z)); TG(18:0/20:4(5Z,8Z,11Z,14Z)/16:1(9Z)); TG(18:0/20:4(5Z,8Z,11Z,14Z)/18:1(11Z)); TG(18:0/20:4(5Z,8Z,11Z,14Z)/18:1(9Z)); TG(18:0/20:4(5Z,8Z,11Z,14Z)/20:1(11Z)); TG(18:0/20:4(5Z,8Z,11Z,14Z)/20:3(5Z,8Z,11Z)); TG(18:0/20:4(5Z,8Z,11Z,14Z)/22:1(13Z)); TG(18:0/20:4(5Z,8Z,11Z,14Z)/24:1(15Z)); TG(18:0/20:4(5Z,8Z,11Z,14Z)/18:2(9Z,12Z)); TG(18:0/20:4(5Z,8Z,11Z,14Z)/18:3(6Z,9Z,12Z)); TG(18:0/20:4(5Z,8Z,11Z,14Z)/20:2n6); TG(18:0/20:4(5Z,8Z,11Z,14Z)/20:3n6); TG(18:0/20:4(5Z,8Z,11Z,14Z)/22:2(13Z,16Z)); TG(18:0/20:4(5Z,8Z,11Z,14Z)/22:4(7Z,10Z,13Z,16Z)); TG(18:0/20:4(5Z,8Z,11Z,14Z)/22:5(4Z,7Z,10Z,13Z,16Z)); TG(18:0/20:4(5Z,8Z,11Z,14Z)/18:3(9Z,12Z,15Z)); TG(18:0/20:4(5Z,8Z,11Z,14Z)/18:4(6Z,9Z,12Z,15Z)); TG(18:0/20:4(5Z,8Z,11Z,14Z)/20:4(8Z,11Z,14Z,17Z)); TG(18:0/20:4(5Z,8Z,11Z,14Z)/20:5(5Z,8Z,11Z,14Z,17Z)); TG(18:0/20:4(5Z,8Z,11Z,14Z)/22:5(7Z,10Z,13Z,16Z,19Z)); TG(18:0/20:4(5Z,8Z,11Z,14Z)/22:6(4Z,7Z,10Z,13Z,16Z,19Z)); TG(18:0/20:4(5Z,8Z,11Z,14Z)/O-18:0); TG(18:0/22:2(13Z,16Z)/18:0); TG(18:0/22:2(13Z,16Z)/20:0); TG(18:0/22:2(13Z,16Z)/22:0); TG(18:0/22:2(13Z,16Z)/24:0); TG(18:0/22:2(13Z,16Z)/14:1(9Z)); TG(18:0/22:2(13Z,16Z)/16:1(9Z)); TG(18:0/22:2(13Z,16Z)/18:1(11Z)); TG(18:0/22:2(13Z,16Z)/18:1(9Z)); TG(18:0/22:2(13Z,16Z)/20:1(11Z)); TG(18:0/22:2(13Z,16Z)/20:3(5Z,8Z,11Z)); TG(18:0/22:2(13Z,16Z)/22:1(13Z)); TG(18:0/22:2(13Z,16Z)/24:1(15Z)); TG(18:0/22:2(13Z,16Z)/18:2(9Z,12Z)); TG(18:0/22:2(13Z,16Z)/18:3(6Z,9Z,12Z)); TG(18:0/22:2(13Z,16Z)/20:2n6); TG(18:0/22:2(13Z,16Z)/20:3n6); TG(18:0/22:2(13Z,16Z)/20:4(5Z,8Z,11Z,14Z)); TG(18:0/22:2(13Z,16Z)/22:2(13Z,16Z)); TG(18:0/22:2(13Z,16Z)/22:4(7Z,10Z,13Z,16Z)); TG(18:0/22:2(13Z,16Z)/22:5(4Z,7Z,10Z,13Z,16Z)); TG(18:0/22:2(13Z,16Z)/18:3(9Z,12Z,15Z)); TG(18:0/22:2(13Z,16Z)/18:4(6Z,9Z,12Z,15Z)); TG(18:0/22:2(13Z,16Z)/20:4(8Z,11Z,14Z,17Z)); TG(18:0/22:2(13Z,16Z)/20:5(5Z,8Z,11Z,14Z,17Z)); TG(18:0/22:2(13Z,16Z)/22:5(7Z,10Z,13Z,16Z,19Z)); TG(18:0/22:2(13Z,16Z)/22:6(4Z,7Z,10Z,13Z,16Z,19Z)); TG(18:0/22:2(13Z,16Z)/O-18:0); TG(18:0/22:4(7Z,10Z,13Z,16Z)/18:0); TG(18:0/22:4(7Z,10Z,13Z,16Z)/20:0); TG(18:0/22:4(7Z,10Z,13Z,16Z)/22:0); TG(18:0/22:4(7Z,10Z,13Z,16Z)/24:0); TG(18:0/22:4(7Z,10Z,13Z,16Z)/14:1(9Z)); TG(18:0/22:4(7Z,10Z,13Z,16Z)/16:1(9Z)); TG(18:0/22:4(7Z,10Z,13Z,16Z)/18:1(11Z)); TG(18:0/22:4(7Z,10Z,13Z,16Z)/18:1(9Z)); TG(18:0/22:4(7Z,10Z,13Z,16Z)/20:1(11Z)); TG(18:0/22:4(7Z,10Z,13Z,16Z)/20:3(5Z,8Z,11Z)); TG(18:0/22:4(7Z,10Z,13Z,16Z)/22:1(13Z)); TG(18:0/22:4(7Z,10Z,13Z,16Z)/24:1(15Z)); TG(18:0/22:4(7Z,10Z,13Z,16Z)/18:2(9Z,12Z)); TG(18:0/22:4(7Z,10Z,13Z,16Z)/18:3(6Z,9Z,12Z)); TG(18:0/22:4(7Z,10Z,13Z,16Z)/20:2n6); TG(18:0/22:4(7Z,10Z,13Z,16Z)/20:3n6); TG(18:0/22:4(7Z,10Z,13Z,16Z)/20:4(5Z,8Z,11Z,14Z)); TG(18:0/22:4(7Z,10Z,13Z,16Z)/22:2(13Z,16Z)); TG(18:0/22:4(7Z,10Z,13Z,16Z)/22:4(7Z,10Z,13Z,16Z)); TG(18:0/22:4(7Z,10Z,13Z,16Z)/22:5(4Z,7Z,10Z,13Z,16Z)); TG(18:0/22:4(7Z,10Z,13Z,16Z)/18:3(9Z,12Z,15Z)); TG(18:0/22:4(7Z,10Z,13Z,16Z)/18:4(6Z,9Z,12Z,15Z)); TG(18:0/22:4(7Z,10Z,13Z,16Z)/20:4(8Z,11Z,14Z,17Z)); TG(18:0/22:4(7Z,10Z,13Z,16Z)/20:5(5Z,8Z,11Z,14Z,17Z)); TG(18:0/22:4(7Z,10Z,13Z,16Z)/22:5(7Z,10Z,13Z,16Z,19Z)); TG(18:0/22:4(7Z,10Z,13Z,16Z)/22:6(4Z,7Z,10Z,13Z,16Z,19Z)); TG(18:0/22:4(7Z,10Z,13Z,16Z)/O-18:0); TG(18:0/22:5(4Z,7Z,10Z,13Z,16Z)/18:0); TG(18:0/22:5(4Z,7Z,10Z,13Z,16Z)/20:0); TG(18:0/22:5(4Z,7Z,10Z,13Z,16Z)/22:0); TG(18:0/22:5(4Z,7Z,10Z,13Z,16Z)/24:0); TG(18:0/22:5(4Z,7Z,10Z,13Z,16Z)/14:1(9Z)); TG(18:0/22:5(4Z,7Z,10Z,13Z,16Z)/16:1(9Z)); TG(18:0/22:5(4Z,7Z,10Z,13Z,16Z)/18:1(11Z)); TG(18:0/22:5(4Z,7Z,10Z,13Z,16Z)/18:1(9Z)); TG(18:0/22:5(4Z,7Z,10Z,13Z,16Z)/20:1(11Z)); TG(18:0/22:5(4Z,7Z,10Z,13Z,16Z)/20:3(5Z,8Z,11Z)); TG(18:0/22:5(4Z,7Z,10Z,13Z,16Z)/22:1(13Z)); TG(18:0/22:5(4Z,7Z,10Z,13Z,16Z)/24:1(15Z)); TG(18:0/22:5(4Z,7Z,10Z,13Z,16Z)/18:2(9Z,12Z)); TG(18:0/22:5(4Z,7Z,10Z,13Z,16Z)/18:3(6Z,9Z,12Z)); TG(18:0/22:5(4Z,7Z,10Z,13Z,16Z)/20:2n6); TG(18:0/22:5(4Z,7Z,10Z,13Z,16Z)/20:3n6); TG(18:0/22:5(4Z,7Z,10Z,13Z,16Z)/20:4(5Z,8Z,11Z,14Z)); TG(18:0/22:5(4Z,7Z,10Z,13Z,16Z)/22:2(13Z,16Z)); TG(18:0/22:5(4Z,7Z,10Z,13Z,16Z)/22:4(7Z,10Z,13Z,16Z)); TG(18:0/22:5(4Z,7Z,10Z,13Z,16Z)/22:5(4Z,7Z,10Z,13Z,16Z)); TG(18:0/22:5(4Z,7Z,10Z,13Z,16Z)/18:3(9Z,12Z,15Z)); TG(18:0/22:5(4Z,7Z,10Z,13Z,16Z)/18:4(6Z,9Z,12Z,15Z)); TG(18:0/22:5(4Z,7Z,10Z,13Z,16Z)/20:4(8Z,11Z,14Z,17Z)); TG(18:0/22:5(4Z,7Z,10Z,13Z,16Z)/20:5(5Z,8Z,11Z,14Z,17Z)); TG(18:0/22:5(4Z,7Z,10Z,13Z,16Z)/22:5(7Z,10Z,13Z,16Z,19Z)); TG(18:0/22:5(4Z,7Z,10Z,13Z,16Z)/22:6(4Z,7Z,10Z,13Z,16Z,19Z)); TG(18:0/22:5(4Z,7Z,10Z,13Z,16Z)/O-18:0); TG(18:0/18:3(9Z,12Z,15Z)/18:0); TG(18:0/18:3(9Z,12Z,15Z)/20:0); TG(18:0/18:3(9Z,12Z,15Z)/22:0); TG(18:0/18:3(9Z,12Z,15Z)/24:0); TG(18:0/18:3(9Z,12Z,15Z)/14:1(9Z)); TG(18:0/18:3(9Z,12Z,15Z)/16:1(9Z)); TG(18:0/18:3(9Z,12Z,15Z)/18:1(11Z)); TG(18:0/18:3(9Z,12Z,15Z)/18:1(9Z)); TG(18:0/18:3(9Z,12Z,15Z)/20:1(11Z)); TG(18:0/18:3(9Z,12Z,15Z)/20:3(5Z,8Z,11Z)); TG(18:0/18:3(9Z,12Z,15Z)/22:1(13Z)); TG(18:0/18:3(9Z,12Z,15Z)/24:1(15Z)); TG(18:0/18:3(9Z,12Z,15Z)/18:2(9Z,12Z)); TG(18:0/18:3(9Z,12Z,15Z)/18:3(6Z,9Z,12Z)); TG(18:0/18:3(9Z,12Z,15Z)/20:2n6); TG(18:0/18:3(9Z,12Z,15Z)/20:3n6); TG(18:0/18:3(9Z,12Z,15Z)/20:4(5Z,8Z,11Z,14Z)); TG(18:0/18:3(9Z,12Z,15Z)/22:2(13Z,16Z)); TG(18:0/18:3(9Z,12Z,15Z)/22:4(7Z,10Z,13Z,16Z)); TG(18:0/18:3(9Z,12Z,15Z)/22:5(4Z,7Z,10Z,13Z,16Z)); TG(18:0/18:3(9Z,12Z,15Z)/18:3(9Z,12Z,15Z)); TG(18:0/18:3(9Z,12Z,15Z)/18:4(6Z,9Z,12Z,15Z)); TG(18:0/18:3(9Z,12Z,15Z)/20:4(8Z,11Z,14Z,17Z)); TG(18:0/18:3(9Z,12Z,15Z)/20:5(5Z,8Z,11Z,14Z,17Z)); TG(18:0/18:3(9Z,12Z,15Z)/22:5(7Z,10Z,13Z,16Z,19Z)); TG(18:0/18:3(9Z,12Z,15Z)/22:6(4Z,7Z,10Z,13Z,16Z,19Z)); TG(18:0/18:3(9Z,12Z,15Z)/O-18:0); TG(18:0/18:4(6Z,9Z,12Z,15Z)/18:0); TG(18:0/18:4(6Z,9Z,12Z,15Z)/20:0); TG(18:0/18:4(6Z,9Z,12Z,15Z)/22:0); TG(18:0/18:4(6Z,9Z,12Z,15Z)/24:0); TG(18:0/18:4(6Z,9Z,12Z,15Z)/14:1(9Z)); TG(18:0/18:4(6Z,9Z,12Z,15Z)/16:1(9Z)); TG(18:0/18:4(6Z,9Z,12Z,15Z)/18:1(11Z)); TG(18:0/18:4(6Z,9Z,12Z,15Z)/18:1(9Z)); TG(18:0/18:4(6Z,9Z,12Z,15Z)/20:1(11Z)); TG(18:0/18:4(6Z,9Z,12Z,15Z)/20:3(5Z,8Z,11Z)); TG(18:0/18:4(6Z,9Z,12Z,15Z)/22:1(13Z)); TG(18:0/18:4(6Z,9Z,12Z,15Z)/24:1(15Z)); TG(18:0/18:4(6Z,9Z,12Z,15Z)/18:2(9Z,12Z)); TG(18:0/18:4(6Z,9Z,12Z,15Z)/18:3(6Z,9Z,12Z)); TG(18:0/18:4(6Z,9Z,12Z,15Z)/20:2n6); TG(18:0/18:4(6Z,9Z,12Z,15Z)/20:3n6); TG(18:0/18:4(6Z,9Z,12Z,15Z)/20:4(5Z,8Z,11Z,14Z)); TG(18:0/18:4(6Z,9Z,12Z,15Z)/22:2(13Z,16Z)); TG(18:0/18:4(6Z,9Z,12Z,15Z)/22:4(7Z,10Z,13Z,16Z)); TG(18:0/18:4(6Z,9Z,12Z,15Z)/22:5(4Z,7Z,10Z,13Z,16Z)); TG(18:0/18:4(6Z,9Z,12Z,15Z)/18:3(9Z,12Z,15Z)); TG(18:0/18:4(6Z,9Z,12Z,15Z)/18:4(6Z,9Z,12Z,15Z)); TG(18:0/18:4(6Z,9Z,12Z,15Z)/20:4(8Z,11Z,14Z,17Z)); TG(18:0/18:4(6Z,9Z,12Z,15Z)/20:5(5Z,8Z,11Z,14Z,17Z)); TG(18:0/18:4(6Z,9Z,12Z,15Z)/22:5(7Z,10Z,13Z,16Z,19Z)); TG(18:0/18:4(6Z,9Z,12Z,15Z)/22:6(4Z,7Z,10Z,13Z,16Z,19Z)); TG(18:0/18:4(6Z,9Z,12Z,15Z)/O-18:0); TG(18:0/20:4(8Z,11Z,14Z,17Z)/18:0); TG(18:0/20:4(8Z,11Z,14Z,17Z)/20:0); TG(18:0/20:4(8Z,11Z,14Z,17Z)/22:0); TG(18:0/20:4(8Z,11Z,14Z,17Z)/24:0); TG(18:0/20:4(8Z,11Z,14Z,17Z)/14:1(9Z)); TG(18:0/20:4(8Z,11Z,14Z,17Z)/16:1(9Z)); TG(18:0/20:4(8Z,11Z,14Z,17Z)/18:1(11Z)); TG(18:0/20:4(8Z,11Z,14Z,17Z)/18:1(9Z)); TG(18:0/20:4(8Z,11Z,14Z,17Z)/20:1(11Z)); TG(18:0/20:4(8Z,11Z,14Z,17Z)/20:3(5Z,8Z,11Z)); TG(18:0/20:4(8Z,11Z,14Z,17Z)/22:1(13Z)); TG(18:0/20:4(8Z,11Z,14Z,17Z)/24:1(15Z)); TG(18:0/20:4(8Z,11Z,14Z,17Z)/18:2(9Z,12Z)); TG(18:0/20:4(8Z,11Z,14Z,17Z)/18:3(6Z,9Z,12Z)); TG(18:0/20:4(8Z,11Z,14Z,17Z)/20:2n6); TG(18:0/20:4(8Z,11Z,14Z,17Z)/20:3n6); TG(18:0/20:4(8Z,11Z,14Z,17Z)/20:4(5Z,8Z,11Z,14Z)); TG(18:0/20:4(8Z,11Z,14Z,17Z)/22:2(13Z,16Z)); TG(18:0/20:4(8Z,11Z,14Z,17Z)/22:4(7Z,10Z,13Z,16Z)); TG(18:0/20:4(8Z,11Z,14Z,17Z)/22:5(4Z,7Z,10Z,13Z,16Z)); TG(18:0/20:4(8Z,11Z,14Z,17Z)/18:3(9Z,12Z,15Z)); TG(18:0/20:4(8Z,11Z,14Z,17Z)/18:4(6Z,9Z,12Z,15Z)); TG(18:0/20:4(8Z,11Z,14Z,17Z)/20:4(8Z,11Z,14Z,17Z)); TG(18:0/20:4(8Z,11Z,14Z,17Z)/20:5(5Z,8Z,11Z,14Z,17Z)); TG(18:0/20:4(8Z,11Z,14Z,17Z)/22:5(7Z,10Z,13Z,16Z,19Z)); TG(18:0/20:4(8Z,11Z,14Z,17Z)/22:6(4Z,7Z,10Z,13Z,16Z,19Z)); TG(18:0/20:4(8Z,11Z,14Z,17Z)/O-18:0); TG(18:0/20:5(5Z,8Z,11Z,14Z,17Z)/18:0); TG(18:0/20:5(5Z,8Z,11Z,14Z,17Z)/20:0); TG(18:0/20:5(5Z,8Z,11Z,14Z,17Z)/22:0); TG(18:0/20:5(5Z,8Z,11Z,14Z,17Z)/24:0); TG(18:0/20:5(5Z,8Z,11Z,14Z,17Z)/14:1(9Z)); TG(18:0/20:5(5Z,8Z,11Z,14Z,17Z)/16:1(9Z)); TG(18:0/20:5(5Z,8Z,11Z,14Z,17Z)/18:1(11Z)); TG(18:0/20:5(5Z,8Z,11Z,14Z,17Z)/18:1(9Z)); TG(18:0/20:5(5Z,8Z,11Z,14Z,17Z)/20:1(11Z)); TG(18:0/20:5(5Z,8Z,11Z,14Z,17Z)/20:3(5Z,8Z,11Z)); TG(18:0/20:5(5Z,8Z,11Z,14Z,17Z)/22:1(13Z)); TG(18:0/20:5(5Z,8Z,11Z,14Z,17Z)/24:1(15Z)); TG(18:0/20:5(5Z,8Z,11Z,14Z,17Z)/18:2(9Z,12Z)); TG(18:0/20:5(5Z,8Z,11Z,14Z,17Z)/18:3(6Z,9Z,12Z)); TG(18:0/20:5(5Z,8Z,11Z,14Z,17Z)/20:2n6); TG(18:0/20:5(5Z,8Z,11Z,14Z,17Z)/20:3n6); TG(18:0/20:5(5Z,8Z,11Z,14Z,17Z)/20:4(5Z,8Z,11Z,14Z)); TG(18:0/20:5(5Z,8Z,11Z,14Z,17Z)/22:2(13Z,16Z)); TG(18:0/20:5(5Z,8Z,11Z,14Z,17Z)/22:4(7Z,10Z,13Z,16Z)); TG(18:0/20:5(5Z,8Z,11Z,14Z,17Z)/22:5(4Z,7Z,10Z,13Z,16Z)); TG(18:0/20:5(5Z,8Z,11Z,14Z,17Z)/18:3(9Z,12Z,15Z)); TG(18:0/20:5(5Z,8Z,11Z,14Z,17Z)/18:4(6Z,9Z,12Z,15Z)); TG(18:0/20:5(5Z,8Z,11Z,14Z,17Z)/20:4(8Z,11Z,14Z,17Z)); TG(18:0/20:5(5Z,8Z,11Z,14Z,17Z)/20:5(5Z,8Z,11Z,14Z,17Z)); TG(18:0/20:5(5Z,8Z,11Z,14Z,17Z)/22:5(7Z,10Z,13Z,16Z,19Z)); TG(18:0/20:5(5Z,8Z,11Z,14Z,17Z)/22:6(4Z,7Z,10Z,13Z,16Z,19Z)); TG(18:0/20:5(5Z,8Z,11Z,14Z,17Z)/O-18:0); TG(18:0/22:5(7Z,10Z,13Z,16Z,19Z)/18:0); TG(18:0/22:5(7Z,10Z,13Z,16Z,19Z)/20:0); TG(18:0/22:5(7Z,10Z,13Z,16Z,19Z)/22:0); TG(18:0/22:5(7Z,10Z,13Z,16Z,19Z)/24:0); TG(18:0/22:5(7Z,10Z,13Z,16Z,19Z)/14:1(9Z)); TG(18:0/22:5(7Z,10Z,13Z,16Z,19Z)/16:1(9Z)); TG(18:0/22:5(7Z,10Z,13Z,16Z,19Z)/18:1(11Z)); TG(18:0/22:5(7Z,10Z,13Z,16Z,19Z)/18:1(9Z)); TG(18:0/22:5(7Z,10Z,13Z,16Z,19Z)/20:1(11Z)); TG(18:0/22:5(7Z,10Z,13Z,16Z,19Z)/20:3(5Z,8Z,11Z)); TG(18:0/22:5(7Z,10Z,13Z,16Z,19Z)/22:1(13Z)); TG(18:0/22:5(7Z,10Z,13Z,16Z,19Z)/24:1(15Z)); TG(18:0/22:5(7Z,10Z,13Z,16Z,19Z)/18:2(9Z,12Z)); TG(18:0/22:5(7Z,10Z,13Z,16Z,19Z)/18:3(6Z,9Z,12Z)); TG(18:0/22:5(7Z,10Z,13Z,16Z,19Z)/20:2n6); TG(18:0/22:5(7Z,10Z,13Z,16Z,19Z)/20:3n6); TG(18:0/22:5(7Z,10Z,13Z,16Z,19Z)/20:4(5Z,8Z,11Z,14Z)); TG(18:0/22:5(7Z,10Z,13Z,16Z,19Z)/22:2(13Z,16Z)); TG(18:0/22:5(7Z,10Z,13Z,16Z,19Z)/22:4(7Z,10Z,13Z,16Z)); TG(18:0/22:5(7Z,10Z,13Z,16Z,19Z)/22:5(4Z,7Z,10Z,13Z,16Z)); TG(18:0/22:5(7Z,10Z,13Z,16Z,19Z)/18:3(9Z,12Z,15Z)); TG(18:0/22:5(7Z,10Z,13Z,16Z,19Z)/18:4(6Z,9Z,12Z,15Z)); TG(18:0/22:5(7Z,10Z,13Z,16Z,19Z)/20:4(8Z,11Z,14Z,17Z)); TG(18:0/22:5(7Z,10Z,13Z,16Z,19Z)/20:5(5Z,8Z,11Z,14Z,17Z)); TG(18:0/22:5(7Z,10Z,13Z,16Z,19Z)/22:5(7Z,10Z,13Z,16Z,19Z)); TG(18:0/22:5(7Z,10Z,13Z,16Z,19Z)/22:6(4Z,7Z,10Z,13Z,16Z,19Z)); TG(18:0/22:5(7Z,10Z,13Z,16Z,19Z)/O-18:0); TG(18:0/22:6(4Z,7Z,10Z,13Z,16Z,19Z)/18:0); TG(18:0/22:6(4Z,7Z,10Z,13Z,16Z,19Z)/20:0); TG(18:0/22:6(4Z,7Z,10Z,13Z,16Z,19Z)/22:0); TG(18:0/22:6(4Z,7Z,10Z,13Z,16Z,19Z)/24:0); TG(18:0/22:6(4Z,7Z,10Z,13Z,16Z,19Z)/14:1(9Z)); TG(18:0/22:6(4Z,7Z,10Z,13Z,16Z,19Z)/16:1(9Z)); TG(18:0/22:6(4Z,7Z,10Z,13Z,16Z,19Z)/18:1(11Z)); TG(18:0/22:6(4Z,7Z,10Z,13Z,16Z,19Z)/18:1(9Z)); TG(18:0/22:6(4Z,7Z,10Z,13Z,16Z,19Z)/20:1(11Z)); TG(18:0/22:6(4Z,7Z,10Z,13Z,16Z,19Z)/20:3(5Z,8Z,11Z)); TG(18:0/22:6(4Z,7Z,10Z,13Z,16Z,19Z)/22:1(13Z)); TG(18:0/22:6(4Z,7Z,10Z,13Z,16Z,19Z)/24:1(15Z)); TG(18:0/22:6(4Z,7Z,10Z,13Z,16Z,19Z)/18:2(9Z,12Z)); TG(18:0/22:6(4Z,7Z,10Z,13Z,16Z,19Z)/18:3(6Z,9Z,12Z)); TG(18:0/22:6(4Z,7Z,10Z,13Z,16Z,19Z)/20:2n6); TG(18:0/22:6(4Z,7Z,10Z,13Z,16Z,19Z)/20:3n6); TG(18:0/22:6(4Z,7Z,10Z,13Z,16Z,19Z)/20:4(5Z,8Z,11Z,14Z)); TG(18:0/22:6(4Z,7Z,10Z,13Z,16Z,19Z)/22:2(13Z,16Z)); TG(18:0/22:6(4Z,7Z,10Z,13Z,16Z,19Z)/22:4(7Z,10Z,13Z,16Z)); TG(18:0/22:6(4Z,7Z,10Z,13Z,16Z,19Z)/22:5(4Z,7Z,10Z,13Z,16Z)); TG(18:0/22:6(4Z,7Z,10Z,13Z,16Z,19Z)/18:3(9Z,12Z,15Z)); TG(18:0/22:6(4Z,7Z,10Z,13Z,16Z,19Z)/18:4(6Z,9Z,12Z,15Z)); TG(18:0/22:6(4Z,7Z,10Z,13Z,16Z,19Z)/20:4(8Z,11Z,14Z,17Z)); TG(18:0/22:6(4Z,7Z,10Z,13Z,16Z,19Z)/20:5(5Z,8Z,11Z,14Z,17Z)); TG(18:0/22:6(4Z,7Z,10Z,13Z,16Z,19Z)/22:5(7Z,10Z,13Z,16Z,19Z)); TG(18:0/22:6(4Z,7Z,10Z,13Z,16Z,19Z)/22:6(4Z,7Z,10Z,13Z,16Z,19Z)); TG(18:0/22:6(4Z,7Z,10Z,13Z,16Z,19Z)/O-18:0); TG(18:0/O-18:0/18:0); TG(18:0/O-18:0/20:0); TG(18:0/O-18:0/22:0); TG(18:0/O-18:0/24:0); TG(18:0/O-18:0/14:1(9Z)); TG(18:0/O-18:0/16:1(9Z)); TG(18:0/O-18:0/18:1(11Z)); TG(18:0/O-18:0/18:1(9Z)); TG(18:0/O-18:0/20:1(11Z)); TG(18:0/O-18:0/20:3(5Z,8Z,11Z)); TG(18:0/O-18:0/22:1(13Z)); TG(18:0/O-18:0/24:1(15Z)); TG(18:0/O-18:0/18:2(9Z,12Z)); TG(18:0/O-18:0/18:3(6Z,9Z,12Z)); TG(18:0/O-18:0/20:2n6); TG(18:0/O-18:0/20:3n6); TG(18:0/O-18:0/20:4(5Z,8Z,11Z,14Z)); TG(18:0/O-18:0/22:2(13Z,16Z)); TG(18:0/O-18:0/22:4(7Z,10Z,13Z,16Z)); TG(18:0/O-18:0/22:5(4Z,7Z,10Z,13Z,16Z)); TG(18:0/O-18:0/18:3(9Z,12Z,15Z)); TG(18:0/O-18:0/18:4(6Z,9Z,12Z,15Z)); TG(18:0/O-18:0/20:4(8Z,11Z,14Z,17Z)); TG(18:0/O-18:0/20:5(5Z,8Z,11Z,14Z,17Z)); TG(18:0/O-18:0/22:5(7Z,10Z,13Z,16Z,19Z)); TG(18:0/O-18:0/22:6(4Z,7Z,10Z,13Z,16Z,19Z)); TG(20:0/14:0/20:0); TG(20:0/14:0/22:0); TG(20:0/14:0/24:0); TG(20:0/14:0/14:1(9Z)); TG(20:0/14:0/16:1(9Z)); TG(20:0/14:0/18:1(11Z)); TG(20:0/14:0/18:1(9Z)); TG(20:0/14:0/20:1(11Z))